Peptidoglycan biosynthesis in Lacticaseibacillus rhamnosus
Subsystem of Lactobacillus rhamnosus strain Lrh28 (Tjmoutinho/Lactobacillus), a genome-scale metabolic model of Lacticaseibacillus rhamnosus. It holds 7 reactions and 5 genes.
The model file names no subsystems; reactions are grouped by the subsystem or pathway that their identifiers have in BiGG, VMH, KEGG or MetaCyc, so a group may be only a fragment of its pathway.

reaction | equation | compartment | EC | gene rule | PMID
UDP-N-acetylmuramoyl-L-alanyl-D-glutamate:L-lysine gamma-ligase (ADP-forming) | ATP + L-Lysine + UDP-N-acetylmuramoyl-L-alanyl-D-glutamate <-> ADP + Phosphate + H+ + UDP-N-acetylmuramoyl-L-alanyl-D-glutamyl-L-lysine | cytosol | 6.3.2.7 | 47715_._158_._peg_._93 | -
Undecaprenyl-diphosphate phosphohydrolase | H2O + Bactoprenyl diphosphate -> Phosphate + 2 H+ + Undecaprenylphosphate | cytosol | 3.6.1.27 | 47715_._158_._peg_._2206 | -
UDPMurAc(oyl-L-Ala-D-gamma-Glu-L-Lys-D-Ala-D-Ala):undecaprenyl-phosphate phospho-N-acetylmuramoyl-pentapeptide-transferase | Undecaprenylphosphate + UDPMurAc(oyl-L-Ala-D-gamma-Glu-L-Lys-D-Ala-D-Ala) <-> UMP + MurAc(oyl-L-Ala-D-gamma-Glu-L-Lys-D-Ala-D-Ala)-diphospho- undecaprenol | cytosol | 2.7.8.13 | 47715_._158_._peg_._2639 | -
UDP-N-acetylmuramoyl-L-alanyl-gamma-D-glutamyl-meso-2,6-diaminopimeloyl-D-alanyl-D-alanine:undecaprenyl-phosphate phospho-N-acetylmuramoyl-pentapeptide-transferase | Undecaprenylphosphate + UDP-N-acetylmuramoyl-L-alanyl-D-glutamyl-6-carboxy-L-lysyl-D-alanyl- D-alanine <-> UMP + Undecaprenyl-diphospho-N-acetylmuramoyl-L-alanyl-D-glutamyl-meso-2-6-diaminopimeloyl-D-alanyl-D-alanine | cytosol | 2.7.8.13 | 47715_._158_._peg_._2639 | -
UDP-N-acetyl-D-glucosamine:undecaprenyl-diphospho-N-acetylmuramoyl-L-alanyl-gamma-D-glutamyl-meso-2,6-diaminopimeloyl-D-alanyl-D-alanine 4-beta-N-acetylglucosaminlytransferase | UDP-N-acetylglucosamine + Undecaprenyl-diphospho-N-acetylmuramoyl-L-alanyl-D-glutamyl-meso-2-6-diaminopimeloyl-D-alanyl-D-alanine <-> UDP + Undecaprenyl-diphospho-N-acetylmuramoyl--N-acetylglucosamine-L-ala-D-glu-meso-2-6-diaminopimeloyl-D-ala-D-ala | cytosol | 2.4.1.227 | 47715_._158_._peg_._2641 | -
UDP-N-acetyl-D-glucosamine:N-acetyl-alpha-D-muramyl(oyl-L-Ala-gamma-D-Glu-L-Lys-D-Ala-D-Ala)-diphosphoundecaprenol 4-beta-N-acetylglucosaminlytransferase | UDP-N-acetylglucosamine + MurAc(oyl-L-Ala-D-gamma-Glu-L-Lys-D-Ala-D-Ala)-diphospho- undecaprenol <-> UDP + Undecaprenyl-diphospho-N-acetylmuramoyl-(N-acetylglucosamine)-L-alanyl-gamma-D-glutamyl-L-lysyl-D-alanyl-D-alanine | cytosol | 2.4.1.227 | 47715_._158_._peg_._2641 | -
Undecaprenyl-diphospho-N-acetylmuramoyl-(N-acetylglucosamine)-L-alanyl-gamma-D-glutamyl-L-lysyl-D-alanyl-D-alanine:ammonia ligase (ADP-forming) | ATP + NH3 + Undecaprenyl-diphospho-N-acetylmuramoyl-(N-acetylglucosamine)-L-alanyl-gamma-D-glutamyl-L-lysyl-D-alanyl-D-alanine -> ADP + Phosphate + H+ + Undecaprenyl-diphospho-N-acetylmuramoyl-(N-acetylglucosamine)-L-alanyl-D-isoglutaminyl-L-lysyl-D-alanyl-D-alanine | cytosol | 6.3.5.- | 47715_._158_._peg_._1663 | -